Phosphonate and phosphinate metabolism - Streptomyces malaysiensis subsp. malaysiensis CGMCC0516
KEGG pathway sauo00440
Organism: Streptomyces malaysiensis subsp. malaysiensis CGMCC0516 (Prokaryotes > Bacteria > Actinomycetota > Streptomyces)
Projected from a reference pathway through KEGG orthologs, so not all of it need apply to this organism.
Only part of this genome's gene assignments is listed here.
Class: Metabolism > Metabolism of other amino acids

Natural products containing carbon-phosphorous bonds, so-called C-P compounds, are derivatives of phosphonate and phosphinate with substitution of alkyl group for hydrogen of phosphorus-hydrogen bonds. C-P compounds have been found in many organisms, but only protists and bacteria, mostly Actinobacteria, have biosynthetic capacity. A common reaction in the biosynthetic pathway is C-P bond forming reaction from phosphoenolpyruvate (PEP) to phosphonopyruvate (PnPy) catalyzed by PEP phosphomutase. 2-Aminoethylphosphonate (AEP) is the most abundant C-P compound in the natural world. AEP derivatives include phosphonoprotein, phosphonoglycan, and phosphonolipid. Other known C-P compounds are bioactive substances used in medicine (antibiotics) and agriculture (herbicide) such as fosfomycin, FR-33289, rhizocticin, and bialaphos.

Reactions:
Methylphosphonate => alpha-D-Ribose 1-methylphosphonate 5-triphosphate. ATP + Methylphosphonate <=> alpha-D-Ribose 1-methylphosphonate 5-triphosphate + Adenine (R10185, EC 2.7.8.37). Catalysed by alpha-D-ribose 1-methylphosphonate 5-triphosphate synthase subunit PhnL: BV401_02165, BV401_03555; alpha-D-ribose 1-methylphosphonate 5-triphosphate synthase subunit PhnI: BV401_02145, BV401_02150, BV401_03545; alpha-D-ribose 1-methylphosphonate 5-triphosphate synthase subunit PhnH: BV401_02140, BV401_03540; alpha-D-ribose 1-methylphosphonate 5-triphosphate synthase subunit PhnG: BV401_02135, BV401_03535.
alpha-D-Ribose 1-methylphosphonate 5-triphosphate => alpha-D-Ribose 1-methylphosphonate 5-phosphate. alpha-D-Ribose 1-methylphosphonate 5-triphosphate + H2O <=> alpha-D-Ribose 1-methylphosphonate 5-phosphate + Diphosphate (R10186, EC 3.6.1.63). Catalysed by alpha-D-ribose 1-methylphosphonate 5-triphosphate diphosphatase: BV401_02170, BV401_03560.
alpha-D-Ribose 1-methylphosphonate 5-phosphate => Methane + alpha-D-Ribose 1,2-cyclic phosphate 5-phosphate. alpha-D-Ribose 1-methylphosphonate 5-phosphate + S-Adenosyl-L-methionine + Reduced acceptor <=> alpha-D-Ribose 1,2-cyclic phosphate 5-phosphate + Methane + L-Methionine + 5'-Deoxyadenosine + Acceptor (R10204, EC 4.7.1.1). Catalysed by alpha-D-ribose 1-methylphosphonate 5-phosphate C-P lyase: BV401_02155.
